EMBL GEMs Phocaeicola abscessus CCUG 55929: Butanoate metabolism
Organism: Phocaeicola abscessus CCUG 55929
3 reactions and 2 genes.
The model file names no subsystems; reactions are grouped by the subsystem or pathway that their identifiers have in BiGG, VMH, KEGG or MetaCyc, so a group may be only a fragment of its pathway.

reaction | equation | compartment | EC | gene rule | PMID
Butyrate kinase | ATP + Butyrate (n-C4:0) -> ADP + Butanoyl phosphate | cytosol | 2.7.2.7 | buk | -
Phosphate butyryltransferase | Butanoyl-CoA + Phosphate <-> CoA + Butanoyl phosphate | cytosol | 2.3.1.19 | BN102_RS01175 | -
HCO3 equilibration reaction | CO2 + H2O <-> H+ + Bicarbonate | cytosol | 4.2.1.1 | none (spontaneous) | -